One subsystem of AGORA2 Bacteroides dorei CL03T12C01, a genome-scale metabolic model of Bacteroides dorei CL03T12C01, version 2.01: 4 reactions and 14 genes.

1. 2-Dehydro-3-deoxy-L-arabinonate hydro-lyase, EC 4.2.1.43
   2-Dehydro-3-deoxy-L-pentonate → 2,5-Dioxopentanoate + H2O  (cytosol)
   Genes: ABI39_RS20410 or gmd

2. galactarate dehydratase, EC 4.2.1.42
   D-Galactarate → 5-Dehydro-4-deoxy-D-glucarate + H2O  (cytosol)
   Genes: WP_007852604.1 or ABI39_RS12060 or rfbB or WP_032950830.1 or ABI39_RS01595 or WP_005840518.1 or ABI39_RS20835 or ABI39_RS14815 or ABI39_RS11020 or ABI39_RS13370

3. 5-Dehydro-4-deoxy-D-glucarate hydro-lyase (decarboxylating), irreversible
   5-Dehydro-4-deoxy-D-glucarate + H+ → 2,5-Dioxopentanoate + CO2 + H2O  (cytosol)
   Genes: WP_007853875.1

4. L-Gulono-1,4-lactone lactonohydrolase
   L-gulono-1,4-lactone + H2O ⇌ L-gulonate + H+  (cytosol)
   Genes: pth

Subsystem: Ascorbate and aldarate metabolism